# Cardiolipin Biosynthesis CL(16:1(9Z)/22:5(7Z,10Z,13Z,16Z,19Z)/22:6(4Z,7Z,10Z,13Z,16Z,19Z)/16:1(9Z)) (SMP0078090, PW079106)

Organism: Bos taurus
Category: Metabolic

## Description
Cardiolipin (CL) is an important component of the inner mitochondrial membrane where it constitutes about 20% of the total lipid composition. It is essential for the optimal function of numerous enzymes that are involved in mitochondrial energy metabolism. (Wikipedia) Cardiolipin biosynthesis occurs mainly in the mitochondria, but there also exists an alternative synthesis route for CDP-diacylglycerol that takes place in the endoplasmic reticulum. This second route may supplement this pathway. All membrane-localized enzymes are coloured dark green in the image. First, dihydroxyacetone phosphate (or glycerone phosphate) from glycolysis is used by the cytosolic enzyme glycerol-3-phosphate dehydrogenase [NAD(+)] to synthesize sn-glycerol 3-phosphate. Second, the mitochondrial outer membrane enzyme glycerol-3-phosphate acyltransferase esterifies an acyl-group to the sn-1 position of sn-glycerol 3-phosphate to form 1-acyl-sn-glycerol 3-phosphate (lysophosphatidic acid or LPA). Third, the enzyme 1-acyl-sn-glycerol-3-phosphate acyltransferase converts LPA into phosphatidic acid (PA or 1,2-diacyl-sn-glycerol 3-phosphate) by esterifying an acyl-group to the sn-2 position of the glycerol backbone. PA is then transferred to the inner mitochondrial membrane to continue cardiolipin synthesis. Fourth, magnesium-dependent phosphatidate cytidylyltransferase catalyzes the conversion of PA into CDP-diacylglycerol. Fifth, CDP-diacylglycerol--glycerol-3-phosphate 3-phosphatidyltransferase synthesizes phosphatidylglycerophosphate (PGP). Sixth, phosphatidylglycerophosphatase and protein-tyrosine phosphatase dephosphorylates PGP to form phosphatidylglycerol (PG). Last, cardiolipin synthase catalyzes the synthesis of cardiolipin by transferring a phosphatidyl group from a second CDP-diacylglycerol to PG. It requires a divalent metal cation cofactor.

## Reactions
1. NADH + Dihydroxyacetone phosphate + Hydrogen Ion => NAD + Glycerol 3-phosphate; enzyme: Glycerol-3-phosphate dehydrogenase [NAD(+)], cytoplasmic (GPD1)
2. Palmitoleyl-CoA + Glycerol 3-phosphate => Coenzyme A + LPA(16:1(9Z)/0:0); enzyme: Dihydroxyacetone phosphate acyltransferase (GNPAT)
3. Clupanodonoyl-CoA + LPA(16:1(9Z)/0:0) => Coenzyme A + PA(16:1(9Z)/22:5(7Z,10Z,13Z,16Z,19Z)); enzyme: 1-acyl-sn-glycerol-3-phosphate acyltransferase delta (AGPAT4)
4. Transport: PA(16:1(9Z)/22:5(7Z,10Z,13Z,16Z,19Z)) [Mitochondrial Outer Membrane] => PA(16:1(9Z)/22:5(7Z,10Z,13Z,16Z,19Z)) [Mitochondrial Inner Membrane]
5. PA(16:1(9Z)/22:5(7Z,10Z,13Z,16Z,19Z)) + Cytidine triphosphate => Pyrophosphate + CDP-DG(16:1(9Z)/22:5(7Z,10Z,13Z,16Z,19Z)); enzyme: Phosphatidate cytidylyltransferase 2 (CDS2); EC 2.7.7.41
6. Glycerol 3-phosphate + CDP-DG(16:1(9Z)/22:5(7Z,10Z,13Z,16Z,19Z)) => Cytidine monophosphate + PGP(16:1(9Z)/22:5(7Z,10Z,13Z,16Z,19Z)); enzyme: CDP-diacylglycerol--glycerol-3-phosphate 3-phosphatidyltransferase, mitochondrial (PGS1); EC 2.7.8.5
7. PGP(16:1(9Z)/22:5(7Z,10Z,13Z,16Z,19Z)) + Water => PG(16:1(9Z)/22:5(7Z,10Z,13Z,16Z,19Z)) + Phosphate; enzyme: Protein tyrosine phosphatase, mitochondrial 1 (PTPMT1)
8. PG(16:1(9Z)/22:5(7Z,10Z,13Z,16Z,19Z)) + CDP-DG(22:6(4Z,7Z,10Z,13Z,16Z,19Z)/16:1(9Z)) => CL(16:1(9Z)/22:5(7Z,10Z,13Z,16Z,19Z)/22:6(4Z,7Z,10Z,13Z,16Z,19Z)/16:1(9Z)) + Cytidine monophosphate; enzyme: CRLS1 protein (CRLS1)

## Linked pathways
Glycolysis via Dihydroxyacetone phosphate

## Proteins
Glycerol-3-phosphate dehydrogenase [NAD(+)], cytoplasmic (GPD1, Q5EA88); Phosphatidate cytidylyltransferase 2 (CDS2, A0JNC1); Dihydroxyacetone phosphate acyltransferase (GNPAT, A4IF87); CDP-diacylglycerol--glycerol-3-phosphate 3-phosphatidyltransferase, mitochondrial (PGS1, Q2KJ28); CRLS1 protein (CRLS1, A5PJS7); Protein tyrosine phosphatase, mitochondrial 1 (PTPMT1, Q2NKZ7); 1-acyl-sn-glycerol-3-phosphate acyltransferase delta (AGPAT4, Q5E9R2)

## Metabolites
CDP-DG(16:1(9Z)/22:5(7Z,10Z,13Z,16Z,19Z)); CDP-DG(22:6(4Z,7Z,10Z,13Z,16Z,19Z)/16:1(9Z)); CL(16:1(9Z)/22:5(7Z,10Z,13Z,16Z,19Z)/22:6(4Z,7Z,10Z,13Z,16Z,19Z)/16:1(9Z)); Clupanodonoyl-CoA; Coenzyme A; Cytidine monophosphate; Cytidine triphosphate; Dihydroxyacetone phosphate; Glycerol 3-phosphate; Hydrogen Ion; LPA(16:1(9Z)/0:0); NAD; NADH; PA(16:1(9Z)/22:5(7Z,10Z,13Z,16Z,19Z)); PG(16:1(9Z)/22:5(7Z,10Z,13Z,16Z,19Z)); PGP(16:1(9Z)/22:5(7Z,10Z,13Z,16Z,19Z)); Palmitoleyl-CoA; Phosphate; Pyrophosphate; Water